Citric Acid Cycle in Homo sapiens
Subsystem of 786_O_Zielinski_2017_core (PhysiCelldFBA/dfba_sbml_models), a genome-scale metabolic model of Homo sapiens. It holds 10 reactions and 18 genes.
The model file names no subsystems; reactions are grouped by the subsystem or pathway that their identifiers have in BiGG, VMH, KEGG or MetaCyc, so a group may be only a fragment of its pathway.

reaction | equation | compartment | EC | gene rule | PMID
ACITL: ATP-Citrate lyase | ATP + Citrate + Coenzyme A => Acetyl-CoA + ADP + Oxaloacetate + Phosphate | cytosol | 2.3.3.8, 4.1.3.6 | ACLY or ACLY | -
MDH: malate dehydrogenase | H+ + Nicotinamide adenine dinucleotide - reduced + Oxaloacetate => L-Malate + Nicotinamide adenine dinucleotide | cytosol | 1.1.1.299, 1.1.1.37 | MDH1B or MDH1 | -
SUCOAS1m: Succinate--CoA ligase (GDP-forming) | Coenzyme A + GTP + Succinate <=> GDP + Phosphate + Succinyl-CoA | mitochondrion | 6.2.1.4 | SUCLG2 and SUCLG1 | -
SUCD1m: Succinate dehydrogenase | Ubiquinone-10 + Succinate => Fumarate + Ubiquinol-10 | mitochondrion | 1.3.5.1 | SI or MGAM | -
FUMm: fumarase, mitochondrial | Fumarate + H2O <=> L-Malate | mitochondrion | 4.2.1.2 | FH | -
MDHm: malate dehydrogenase, mitochondrial | L-Malate + Nicotinamide adenine dinucleotide <=> H+ + Nicotinamide adenine dinucleotide - reduced + Oxaloacetate | mitochondrion | 1.1.1.299, 1.1.1.37 | MDH2 | -
CSm: citrate synthase | Acetyl-CoA + H2O + Oxaloacetate => Citrate + Coenzyme A + H+ | mitochondrion | 2.3.3.1, 2.3.3.16, 2.3.3.3 | CS or CS | -
ACONTm: Aconitate hydratase | Citrate <=> Isocitrate | mitochondrion | 4.2.1.3 | ACO2 | -
ICDHxm: Isocitrate dehydrogenase (NAD+) | Isocitrate + Nicotinamide adenine dinucleotide => 2-Oxoglutarate + CO2 + Nicotinamide adenine dinucleotide - reduced | mitochondrion | 1.1.1.286, 1.1.1.41 | (IDH3A and IDH3B and IDH3G) or (IDH3A and IDH3B and IDH3G) or (IDH3A and IDH3B and IDH3G) or (IDH3A and IDH3B and IDH3G) or (IDH3A and IDH3B and IDH3G) or (IDH3A and IDH3B and IDH3G) | -
AKGDm: 2-oxoglutarate dehydrogenase | 2-Oxoglutarate + Coenzyme A + Nicotinamide adenine dinucleotide => CO2 + Nicotinamide adenine dinucleotide - reduced + Succinyl-CoA | mitochondrion | 1.2.1.52, 1.2.4.2, 1.8.1.4 | (DLD and PDHX and DLST and OGDH) or (DLD and PDHX and DLST and OGDH) | -